# Integrated stress response (ISR) signaling pathway - Sphingomonas sp. NIC1
KEGG pathway snj04156
Organism: Sphingomonas sp. NIC1 (Prokaryotes > Bacteria > Alphaproteobacteria > Sphingomonas)
Genes are placed on KEGG's reference pathway by orthology. The organism may not use every step.
Class: Cellular Processes > Cell growth and death

[Genes]
A7E77_00040: tRNA-Met [K14230]
A7E77_02540: tRNA-Met [K14230]
A7E77_08205: tRNA-Met [K14230]
A7E77_12190: tRNA-Met [K14230]
A7E77_05290: molecular chaperone DnaK [K04043]
A7E77_09570: chaperonin GroL [K04077; EC 5.6.1.7]
